Phenylalanine, tyrosine and tryptophan biosynthesis in Chlamydia pneumoniae AR39
Subsystem of 115711.10 (emmamglass/PATHGENN), a genome-scale metabolic model of Chlamydia pneumoniae AR39. It holds 10 reactions and 8 genes.
The model file names no subsystems; reactions are grouped by the subsystem or pathway that their identifiers have in BiGG, VMH, KEGG or MetaCyc, so a group may be only a fragment of its pathway.
Identifiers like daa:AKL17_1428 are KEGG genes, often of other species, which seem to stand in for this genome's matching genes.

1. ANPRT (rxn38274_c), EC 2.4.2.18
   Anthranilate + PRPP -> N-5-phosphoribosyl-anthranilate + PPi + H+  (cytosol)
   Genes: daa:AKL17_1428

2. Shikimate 5-Dehydrogenase (rxn27110_c), EC 1.1.1.25, 1.1.1.282
   Shikimate + NADP <-> NADPH + H+ + 3-Dehydroshikimate  (cytosol)
   Genes: cpt:CpB1075

3. 3-DEHYDROQUINATE-DEHYDRATASE-RXN (rxn30580_c), EC 4.2.1.10
   5-Dehydroquinate <-> 3-Dehydroshikimate + H2O  (cytosol)
   Genes: cpt:CpB1075

4. L-Arogenate hydro-lyase (decarboxylating) (rxn19253_c), EC 4.2.1.51, 4.2.1.91
   Pretyrosine + H+ -> H2O + CO2 + L-Phenylalanine  (cytosol)
   Genes: pap:PSPA7_1651

5. Prephenate Dehydratase (rxn33346_c), EC 4.2.1.51, 4.2.1.91
   Prephenate + H+ -> H2O + CO2 + Phenylpyruvate  (cytosol)
   Genes: pap:PSPA7_1651

6. Dahpsyn-Rxn.N (rxn38069_c), EC 2.5.1.54, 4.1.2.15
   H2O + Phosphoenolpyruvate + D-Erythrose4-phosphate -> DAHP + Phosphate  (cytosol)
   Genes: cpn:CPn0484

7. 3-Dehydroquinate-Synthase-Rxn.D (rxn32559_c), EC 4.2.3.4
   DAHP -> Phosphate + 5-Dehydroquinate  (cytosol)
   Genes: cpt:CpB1076

8. ATP:shikimate 3-phosphotransferase (rxn38710_c), EC 2.7.1.71
   ATP + Shikimate <-> ADP + H+ + 3-phosphoshikimate  (cytosol)
   Genes: cpn:CPn1038

9. 3-Phosphoshikimate 1-Carboxyvinyltransferase (rxn33166_c), EC 2.5.1.19
   3-phosphoshikimate + Phosphoenolpyruvate -> Phosphate + 5-O--1-Carboxyvinyl-3-phosphoshikimate  (cytosol)
   Genes: cpn:CPn1039

10. Chorismate Synthase (rxn32460_c), EC 4.2.3.5
   5-O--1-Carboxyvinyl-3-phosphoshikimate -> Chorismate + Phosphate  (cytosol)
   Genes: cpn:CPn1037